MetaCyc:polyisoprenoid biosynthesis in an organism or community that the file does not name
Subsystem of Model Exported from COBRA Toolbox (emilpaulitz/PCM), a genome-scale metabolic model of an organism or community that the file does not name. It holds 7 reactions and 8 genes.

1. (2E,6E)-farnesyl diphosphate synthase, EC 2.5.1.10
   [PR0101] Isopentenyl_diphosphate + Geranyl_diphosphate + 18.2971 prot_G00762 -> Diphosphate, Pyrophosphate + [PR010301] trans_trans-Farnesyl_diphosphate  (chloroplast)
   Genes: ATws_4_3G23600

2. (2E,6E)-farnesyl diphosphate synthase, EC 2.5.1.10
   [PR0101] Isopentenyl_diphosphate + Geranyl_diphosphate + 18.233 prot_G00910 -> Diphosphate, Pyrophosphate + [PR010301] trans_trans-Farnesyl_diphosphate  (chloroplast)
   Genes: ATws_4_3G23630

3. (2E,6E)-farnesyl diphosphate synthase, EC 2.5.1.10
   [PR0101] Isopentenyl_diphosphate + Geranyl_diphosphate + 18.377 prot_G00840 -> Diphosphate, Pyrophosphate + [PR010301] trans_trans-Farnesyl_diphosphate  (chloroplast)
   Genes: ATws_4_3G23650

4. (2E,6E)-farnesyl diphosphate synthase, EC 2.5.1.10
   [PR0101] Isopentenyl_diphosphate + Geranyl_diphosphate + 18.0884 prot_G00763 -> Diphosphate, Pyrophosphate + [PR010301] trans_trans-Farnesyl_diphosphate  (chloroplast)
   Genes: ATws_4_3G38060

5. (2E,6E)-farnesyl diphosphate synthase, EC 2.5.1.10
   [PR0101] Isopentenyl_diphosphate + Geranyl_diphosphate + 18.4019 prot_G00678 -> Diphosphate, Pyrophosphate + [PR010301] trans_trans-Farnesyl_diphosphate  (chloroplast)
   Genes: ATws_4_3G38820

6. (2E,6E)-farnesyl diphosphate synthase, EC 2.5.1.10
   [PR0101] Isopentenyl_diphosphate + Geranyl_diphosphate + 17.6389 prot_G00474 + 16.606 prot_G01089 -> Diphosphate, Pyrophosphate + [PR010301] trans_trans-Farnesyl_diphosphate  (chloroplast)
   Genes: ATws_4_2G18620 and ATws_4_4G45660

7. (2E,6E)-farnesyl diphosphate synthase, EC 2.5.1.10
   [PR0101] Isopentenyl_diphosphate + Geranyl_diphosphate + 16.606 prot_G01089 + 18.9711 prot_G01188 -> Diphosphate, Pyrophosphate + [PR010301] trans_trans-Farnesyl_diphosphate  (chloroplast)
   Genes: ATws_4_4G44030 and ATws_4_4G45660

Genes: ATws_4_3G23600, ATws_4_3G23630, ATws_4_3G23650, ATws_4_3G38060, ATws_4_3G38820, ATws_4_2G18620, ATws_4_4G45660, ATws_4_4G44030